One subsystem of Parabacteroides_sp__ASF519_SEED_model (gregmedlock/bagm), a genome-scale metabolic model of Parabacteroides sp. ASF519: 11 reactions and 13 genes.
The model file names no subsystems; reactions are grouped by the subsystem or pathway that their identifiers have in BiGG, VMH, KEGG or MetaCyc, so a group may be only a fragment of its pathway.

1. hydroxypyruvate aldose ketose isomerase, EC 5.3.1.22
   Hydroxypyruvate ⇌ Tartronate semialdehyde  (cytosol_0)
   Genes: fig|1235803.3.peg.1830

2. Oxalate:CoA ligase (AMP-forming), EC 6.2.1.8
   ATP + CoA + Oxalate ⇌ PPi + AMP + Oxalyl-CoA  (cytosol_0)
   Genes: fig|1235803.3.peg.996

3. glycine synthase, EC 1.4.4.2, 1.8.1.4, 2.1.2.10
   NAD + Glycine + Tetrahydrofolate ⇌ NADH + CO2 + NH3 + 5-10-Methylenetetrahydrofolate  (cytosol_0)
   Genes: fig|1235803.3.peg.2155

4. 4 hydroxy 2 oxoglutarate glyoxylate lyase pyruvate forming, EC 4.1.3.16, 4.1.3.42
   4-Hydroxy-2-oxoglutarate ⇌ Pyruvate + Glyoxalate  (cytosol_0)
   Genes: (fig|1235803.3.peg.1601 and fig|1235803.3.peg.1601) or fig|1235803.3.peg.1601

5. Glycolate:NADP+ oxidoreductase, EC 1.1.1.26, 1.1.1.79
   NADP + Glycolate ⇌ NADPH + Glyoxalate + H+  (cytosol_0)
   Genes: (fig|1235803.3.peg.5503 or fig|1235803.3.peg.2009) and (fig|1235803.3.peg.5503 or fig|1235803.3.peg.2009)

6. Glycolate:NAD+ oxidoreductase, EC 1.1.1.26, 1.1.1.29, 1.1.99.14
   NAD + Glycolate ⇌ NADH + Glyoxalate + H+  (cytosol_0)
   Genes: ((fig|1235803.3.peg.2009 or fig|1235803.3.peg.5503) and (fig|1235803.3.peg.2009 or fig|1235803.3.peg.5503)) or (fig|1235803.3.peg.5503 or fig|1235803.3.peg.2009)

7. 2 oxoglutarate glyoxylate succinaldehydetransferase decarboxylating, EC 2.2.1.5
   CO2 + 2-Hydroxy-3-oxoadipate ⇌ 2-Oxoglutarate + Glyoxalate + H+  (cytosol_0)
   Genes: fig|1235803.3.peg.4851

8. 2-Phosphoglycolate phosphohydrolase, EC 3.1.3.18
   H2O + 2-Phosphoglycolate → Phosphate + Glycolate  (cytosol_0)
   Genes: fig|1235803.3.peg.758 or fig|1235803.3.peg.948 or fig|1235803.3.peg.4299

9. 1 2 Ethanediol NAD plus oxidoreductase, EC 1.1.1.77
   NAD + 1,2-Ethanediol ⇌ NADH + H+ + Glycolaldehyde  (cytosol_0)
   Genes: fig|1235803.3.peg.529

10. glycolaldehyde:NAD+ oxidoreductase, EC 1.2.1.21
   H2O + NAD + Glycolaldehyde → NADH + 2 H+ + Glycolate  (cytosol_0)
   Genes: fig|1235803.3.peg.5231

11. hydroxypyruvate carboxy lyase glycolaldehyde forming, EC 4.1.1.40
   H+ + Hydroxypyruvate ⇌ CO2 + Glycolaldehyde  (cytosol_0)
   Genes: fig|1235803.3.peg.5228

Genes: fig|1235803.3.peg.5503, fig|1235803.3.peg.2009, fig|1235803.3.peg.1830, fig|1235803.3.peg.5231, fig|1235803.3.peg.996, fig|1235803.3.peg.2155, fig|1235803.3.peg.1601, fig|1235803.3.peg.758, fig|1235803.3.peg.948, fig|1235803.3.peg.4299, fig|1235803.3.peg.4851, fig|1235803.3.peg.529, fig|1235803.3.peg.5228

Subsystem: Glyoxylate and dicarboxylate metabolism